KBase model GCF_000008545.1: Cofactor and Prosthetic Group Biosynthesis
Organism: Thermotoga maritima MSB8
3 reactions and 2 genes.
The model file names no subsystems; reactions are grouped by the subsystem or pathway that their identifiers have in BiGG, VMH, KEGG or MetaCyc, so a group may be only a fragment of its pathway.

- NADH + H+ + 2-C-methyl-D-erythritol2-4-cyclodiphosphate => H2O + NAD + 1-Hydroxy-2-methyl-2-butenyl 4-diphosphate in the cytosol. 2C-methyl-D-erythritol 2,4 cyclodiphosphate dehydratase, encoded by TM0891.
- ATP + L-Tyrosine + L-Cysteine + 1-deoxy-D-xylulose5-phosphate => H2O + CO2 + PPi + AMP + L-Alanine + 2 H+ + 4-Methyl-5--2-phosphoethyl-thiazole + 4-Hydroxy-benzylalcohol in the cytosol. thiazole phosphate synthesis, encoded by TM1692.
- S-Adenosyl-L-methionine + 2-Demethylmenaquinone 8 => S-Adenosyl-homocysteine + H+ + Menaquinone 8 in the cytosol. S-adenosylmethione:2-demethylmenaquinone methyltransferase, no gene assigned.